Tropane, piperidine and pyridine alkaloid biosynthesis in Clostridium bolteae 90B3
Subsystem of AGORA2 Clostridium bolteae 90B3, a genome-scale metabolic model of Clostridium bolteae 90B3, version 2.01. It holds 3 reactions and 2 genes.

- L-allysine => H2O + H+ + 1-piperideine-6-carboxylate in the cytosol. 2-Aminoadipate 6-semialdehyde (EC 1.2.1.31, 1.4.1.18), encoded by WP_002577917.1.
- Acetyl-CoA + Pseudotropine <=> Acetylpseudotropine + CoA in the cytosol. acetyl-CoA:pseudotropine O-acetyltransferase, encoded by WP_002577754.1.
- Acyl coenzyme A + Pseudotropine <=> CoA + H+ + O-Acylpseudotropine in the cytosol. acyl-CoA:pseudotropine O-acyltransferase, encoded by WP_002577754.1.